L-arginine degradation X (arginine monooxygenase pathway) in an organism or community that the file does not name
Subsystem of L_lactis_3A (DriesClose/Validation-PaRMMoSaHN), a genome-scale metabolic model of an organism or community that the file does not name. It holds 7 reactions and 1 gene.

reaction | equation | compartment | EC | gene rule | PMID
Acetamide amidohydrolase | H2O + Acetamide -> NH3 + Acetate | cytosol | 3.5.1.4 | EABAIN_00990 | -
2-phenylacetamide amidohydrolase | H2O + H+ + 2-Phenylacetamide -> NH3 + PACT | cytosol | 3.5.1.4 | EABAIN_00990 | -
Indole-3-acetamide amidohydrolase | H2O + Indole-3-acetamide -> NH3 + Indoleacetate | cytosol | 3.5.1.4 | EABAIN_00990 | -
4-Guanidinobutanamide amidohydrolase | H2O + 4-Guanidinobutanamide -> NH3 + 4-Guanidinobutanoate | cytosol | 3.5.1.4 | EABAIN_00990 | -
AMID5 | H2O + Acrylamide -> NH3 + Acrylate | cytosol | 3.5.1.4 | EABAIN_00990 | -
Acylamide aminohydrolase | H2O + Benzamide -> NH3 + Benzoate | cytosol | 3.5.1.4 | EABAIN_00990 | -
Monocarboxylic acid amide amidohydrolase | H2O + Monocarboxylic acid amide -> NH3 + Carboxylic acid | cytosol | 3.5.1.4 | EABAIN_00990 | -